Vitamin B6 metabolism in Lactobacillus kunkeei EFB6
Subsystem of AGORA2 Lactobacillus kunkeei EFB6, a genome-scale metabolic model of Lactobacillus kunkeei EFB6, version 2.01. It holds 4 reactions and 3 genes.
Reactions are grouped by the subsystem they have in other AGORA2 strains.

- D-Erythrose 4-phosphate + H2O + NAD+ ⇌ 4-Phospho-D-erythronate + 2 H+ + NADH in the cytoplasm. Erythrose 4-phosphate dehydrogenase (EC 1.2.1.72), encoded by LAKU_RS04150.
- Glyceraldehyde 3-phosphate + L-glutamine + D-ribulose 5-phosphate(2-) → L-glutamate + 3 H2O + H+ + phosphate + Pyridoxal 5-phosphate in the cytoplasm. Pyridoxine biosynthesis glutamine amidotransferase (EC 2.4.2.-), no gene assigned.
- L-glutamate + 2-Oxo-3-hydroxy-4-phosphobutanoate ⇌ 2-Oxoglutarate + O-Phospho-4-hydroxy-L-threonine in the cytoplasm. O-Phospho-4-hydroxy-L-threonine:2-oxoglutarate aminotransferase (EC 2.6.1.52), encoded by LAKU_RS05215.
- H2O + O-Phospho-4-hydroxy-L-threonine → 4-Hydroxy-L-threonine + phosphate in the cytoplasm. 4-Hydroxy-L-threonine synthase (EC 4.2.3.1), encoded by LAKU_RS05495.

Genes: LAKU_RS05495, LAKU_RS04150, LAKU_RS05215